One subsystem of Path2Models BMID000000141137, a genome-scale metabolic model of Thermodesulfovibrio yellowstonii (strain ATCC 51303 / DSM 11347 / YP87): 4 reactions and 2 genes.
The model assigns no subsystems; reactions are grouped by the KEGG pathway of their KEGG reaction, so a group may be only a fragment of its pathway. Arrows are two-way because the pipeline did not curate directions.

- 2 5'-deoxyadenosine + 2 L-methionine zwitterion + Lipoyl-[acp] <-> 2 S-adenosyl-L-methionine + 2 a sulfur acceptor + octanoyl-[acyl-carrier protein] in the intracellular. octanoyl-[acp]:sulfur sulfurtransferase (EC 2.8.1.8), encoded by lipA [THEYE_A1983]. KEGG R07768.
- 2 5'-deoxyadenosine + 2 L-methionine zwitterion + a [lipoyl-carrier protein] N6-lipoyl-L-lysine <-> 2 S-adenosyl-L-methionine + Protein N6-(octanoyl)lysine + 2 a sulfur acceptor in the intracellular. protein N6-(octanoyl)lysine:sulfur sulfurtransferase (EC 2.8.1.8), encoded by lipA [THEYE_A1983]. KEGG R07767.
- AMP + a [lipoyl-carrier protein] N6-lipoyl-L-lysine <-> lipoyl-AMP(1-) + apoprotein in the intracellular. R07771 (EC 2.7.7.63), encoded by THEYE_RS00425 [THEYE_A0087]. KEGG R07771.
- H(+) + lipoate + ATP <-> diphosphate(3-) + lipoyl-AMP(1-) in the intracellular. ATP:lipoate adenylyltransferase (EC 2.7.7.63), encoded by THEYE_RS00425 [THEYE_A0087]. KEGG R07770.

Genes: lipA, THEYE_RS00425

Subsystem: Lipoic acid metabolism